AGORA2 Enterococcus faecium 7330884 2: Propanoate metabolism
Organism: Enterococcus faecium 7330884 2
4 reactions and 4 genes.

reaction | equation | compartment | EC | gene rule | PMID
Acetoacetyl Coenzyme A:Acetate Coa-Transferase | Acetoacetate + ATP + CoA => Acetoacetyl-CoA + AMP + Diphosphate | cytosol | 6.2.1.16 | SEM_RS09760 and unknown gene | -
2-Oxobutanoate formate lyase | 2-Oxobutanoate + CoA => Formate + Propanoyl-CoA | cytosol | 2.3.1.54 | SEM_RS10960 | -
Phosphate acetyltransferase | phosphate + Propanoyl-CoA => CoA + Propanoyl phosphate | cytosol | 2.3.1.8 | SEM_RS12945 | -
Propionate kinase | ADP + Propanoyl phosphate <=> ATP + Propionate | cytosol | 2.7.2.1 | SEM_RS05730 | -

Genes: SEM_RS09760, SEM_RS10960, SEM_RS05730, SEM_RS12945